One subsystem of DS_GAPFILLED (AmDeep/Metabolic-Modelling-Project), a genome-scale metabolic model of an organism or community that the file does not name: 3 reactions.
The model file names no subsystems; reactions are grouped by the subsystem or pathway that their identifiers have in BiGG, VMH, KEGG or MetaCyc, so a group may be only a fragment of its pathway.

- Isopentenyldiphosphate + all-trans-Hexaprenyl diphosphate => PPi + H+ + all-trans-Heptaprenyl diphosphate in the d0. trans-hexaprenyltranstransferase (EC 2.5.1.-, 2.5.1.30), no gene assigned.
- Isopentenyldiphosphate + all-trans-Hexaprenyl diphosphate => PPi + H+ + all-trans-Heptaprenyl diphosphate in the m0. trans-hexaprenyltranstransferase (EC 2.5.1.-, 2.5.1.30), no gene assigned.
- Isopentenyldiphosphate + all-trans-Hexaprenyl diphosphate => PPi + H+ + all-trans-Heptaprenyl diphosphate in the r0. trans-hexaprenyltranstransferase (EC 2.5.1.-, 2.5.1.30), no gene assigned.

Subsystem: Teichoic acid biosynthesis